One subsystem of 46503.2312 (emmamglass/PATHGENN), a genome-scale metabolic model of Parabacteroides merdae: 3 reactions and 4 genes.
The model file names no subsystems; reactions are grouped by the subsystem or pathway that their identifiers have in BiGG, VMH, KEGG or MetaCyc, so a group may be only a fragment of its pathway.
The model names genes by KEGG entries, such as chd:Calhy_2145. These are probably homologs, not this organism's own genes.

- Ethyne + H2O + ATP + H+ + Reducedferredoxin <=> Ethylene + ADP + Phosphate + Oxidizedferredoxin in the cytosol. Reduced Ferredoxin:Acetylene Oxidoreductase (Atp-Hydrolysing) (EC 1.18.6.1), encoded by chd:Calhy_2145 or cew:EKH84_20865.
- cis-3-Chloro-2-propene-1-ol + NAD <=> cis-3-Chloroallyl aldehyde + NADH + H+ in the cytosol. cis-3-Chloro-2-propene-1-ol:NAD+ oxidoreductase (EC 1.1.1.1), encoded by bfr:BF1290.
- H2O + NAD + Formaldehyde <=> NADH + Formate + 2 H+ in the cytosol. Formaldehyde dehydrogenase (EC 1.2.1.46), encoded by malk:MalAC0309_0109.

Genes: chd:Calhy_2145, cew:EKH84_20865, bfr:BF1290, malk:MalAC0309_0109

Subsystem: Chloroalkane and chloroalkene degradation